Pyrimidine metabolism in an organism or community that the file does not name
Subsystem of MEint885_SEED_model (joshamilton/Hamilton_acI_2017), a genome-scale metabolic model of an organism or community that the file does not name. It holds 19 reactions and 16 genes.
The model file names no subsystems; reactions are grouped by the subsystem or pathway that their identifiers have in BiGG, VMH, KEGG or MetaCyc, so a group may be only a fragment of its pathway.

reaction | equation | compartment | EC | gene rule | PMID
rxn01678_c0: ATP:nucleoside-diphosphate phosphatransferase | ATP + dUDP <-> dUTP + ADP | cytosol_0 | 2.7.4.6 | MEint885_CDS_1631 or MEint885_CDS_1012 | -
rxn01519_c0: dUTP nucleotidohydrolase | dUTP + H2O -> PPi + dUMP | cytosol_0 | 3.6.1.23 | MEint885_CDS_1194 | -
rxn01518_c0: ATP:deoxyuridine 5'-phosphotransferase | Deoxyuridine + ATP <-> dUMP + ADP | cytosol_0 | 2.7.1.21 | MEint885_CDS_1577 | -
rxn01521_c0: 5'-nucleotidase (dUMP) | H2O + dUMP -> Deoxyuridine + H+ + Phosphate | cytosol_0 | 3.1.3.5 | MEint885_CDS_1517 | -
rxn00710_c0: Orotidine-5'-phosphate carboxy-lyase | H+ + Orotidylic acid -> UMP + CO2 | cytosol_0 | 4.1.1.23 | MEint885_CDS_1557 | -
rxn00708_c0: Uridine 5'-monophosphate phosphohydrolase | UMP + H2O -> Uridine + H+ + Phosphate | cytosol_0 | 3.1.3.5 | MEint885_CDS_1517 | -
rxn00117_c0: ATP:nucleoside-diphosphate phosphatransferase | ATP + UDP <-> UTP + ADP | cytosol_0 | 2.7.4.6 | MEint885_CDS_1631 or MEint885_CDS_1012 | -
rxn00714_c0: P1,P4-Bis(5'-nucleosyl)-tetraphosphate nucleotidohydrolase | H2O + UppppU -> UMP + UTP | cytosol_0 | 3.6.1.17 | MEint885_CDS_1365 or MEint885_CDS_1478 | -
rxn00409_c0: ATP:nucleoside-diphosphate phosphatransferase | ATP + CDP <-> ADP + CTP | cytosol_0 | 2.7.4.6 | MEint885_CDS_1631 or MEint885_CDS_1012 | -
rxn01673_c0: ATP:nucleoside-diphosphate phosphatransferase | ATP + dCDP <-> dCTP + ADP | cytosol_0 | 2.7.4.6 | MEint885_CDS_1631 or MEint885_CDS_1012 | -
rxn00776_c0: Uracil hydro-lyase (adding D-ribose 5-phosphate) | Uracil + ribose-5-phosphate -> H2O + Pseudouridine 5'-phosphate | cytosol_0 | 4.2.1.70 | (unknown gene and MEint885_CDS_942) or unknown genes and MEint885_CDS_887 and unknown gene and MEint885_CDS_1270) | -
rxn01360_c0: (S)-Dihydroorotate:oxygen oxidoreductase | S-Dihydroorotate + O2 -> Orotate + H2O2 | cytosol_0 | 1.3.99.11 | MEint885_CDS_1555 and MEint885_CDS_1556 | -
rxn00363_c0: Cytidine-5'-monophosphate phosphohydrolase | H2O + CMP -> Cytidine + H+ + Phosphate | cytosol_0 | 3.1.3.5 | MEint885_CDS_1517 | -
rxn01218_c0: 2'-Deoxycytidine 5'-monophosphate phosphohydrolase | dCMP + H2O -> H+ + Phosphate + Deoxycytidine | cytosol_0 | 3.1.3.5 | MEint885_CDS_1517 | -
rxn00414_c0: Carbon-dioxide:L-glutamine amido-ligase (ADP-forming, | 2 ATP + H2O + L-Glutamine + H2CO3 -> H+ + Phosphate + Carbamoylphosphate + L-Glutamate + 2 ADP | cytosol_0 | 6.3.5.5 | MEint885_CDS_1553 and MEint885_CDS_1554 | -
rxn01143_c0: ATP:thymidine 5'-phosphotransferase | ATP + Thymidine <-> dTMP + ADP | cytosol_0 | 2.7.1.21 | MEint885_CDS_1577 | -
rxn01513_c0: ATP:dTMP phosphotransferase | ATP + dTMP <-> dTDP + ADP | cytosol_0 | 2.7.4.9 | MEint885_CDS_1369 | -
rxn01512_c0: ATP:nucleoside-diphosphate phosphatransferase | ATP + dTDP <-> TTP + ADP | cytosol_0 | 2.7.4.6 | MEint885_CDS_1631 or MEint885_CDS_1012 | -
rxn01145_c0: Thymidylate 5'-phosphohydrolase | H2O + dTMP -> H+ + Thymidine + Phosphate | cytosol_0 | 3.1.3.5 | MEint885_CDS_1517 | -